Steroid metabolism in Escherichia coli O104 H4 str 11 4632 C1
Subsystem of AGORA2 Escherichia coli O104 H4 str 11 4632 C1, a genome-scale metabolic model of Escherichia coli O104 H4 str 11 4632 C1, version 2.01. It holds 3 reactions and 5 genes.

1. 3alpha,7alpha,24-trihydroxy-5beta-cholestanoyl-CoA oxidoreductase (NAD) (CE5166OR)
   25(S)-trihydroxycoprostanoyl-CoA + Nicotinamide adenine dinucleotide <=> 3a,7a-Dihydroxy-5b-24-oxocholestanoyl-CoA + proton + Nicotinamide adenine dinucleotide - reduced  (cytosol)
   Genes: EUKG_RS03955 or EUKG_RS20305

2. 11-Deoxycorticosterone ketol-isomerase (DOCTNKI)
   11-deoxycorticosterone <=> 20-Hydroxy-3-oxopregn-4-en-21-al  (cytosol)
   Genes: EUKG_RS01685 or WP_000724173.1

3. 20Alpha-Hydroxycholesterol, Hydrogen-Donor:Oxygen Oxidoreductase (17-Alpha-Hydroxylating) (HMR_1933), EC 1.14.99.9
   20-hydroxycholesterol + proton + Nicotinamide adenine dinucleotide phosphate - reduced + O2 => 17Alpha,20Alpha-Dihydroxycholesterol + Water + Nicotinamide adenine dinucleotide phosphate  (cytosol)
   Genes: WP_000105636.1
   KEGG R04853